One subsystem of filtered-Reactions.tbl (DriesClose/Validation-PaRMMoSaHN), a genome-scale metabolic model of an organism or community that the file does not name: 17 reactions and 6 genes.

reaction | equation | compartment | EC | gene rule | PMID
ATP:L-homoserine O-phosphotransferase | ATP + L-Homoserine -> H+ + ADP + O-Phospho-L-homoserine | cytosol | 2.7.1.39 | BCPNCO_06490 | -
O-phosphorylhomoserine:selenocysteine Se-(3-amino-3-carboxypropyl)transferase | O-Phospho-L-homoserine + Selenocysteine -> Phosphate + Selenocystathionine | cytosol | 2.5.1.48 | BCPNCO_00570 or BCPNCO_02180 or BCPNCO_02185 or BCPNCO_04915 or BCPNCO_14250 | -
Selenocystathionine L-homocysteine-lyase (deaminating) | H2O + Selenocystathionine -> Pyruvate + NH3 + Selenohomocysteine | cytosol | 4.4.1.13, 4.4.1.6, 4.4.1.8 | BCPNCO_00570 or BCPNCO_02185 or BCPNCO_04915 or BCPNCO_14250 | -
L-Cystine L-Cysteine-lyase (deaminating) | H2O + L-Cystine <-> Pyruvate + NH3 + Thiocysteine | cytosol | 4.4.1.1, 4.2.1.15 | BCPNCO_00570 or BCPNCO_02180 or BCPNCO_02185 or BCPNCO_04915 or BCPNCO_14250 | -
O-Acetylhomoserine succinate-lyase (adding cysteine) | Selenocysteine + O-Acetylhomoserine <-> H+ + Acetate + Selenocystathionine | cytosol | 2.5.1.48 | BCPNCO_00570 or BCPNCO_02180 or BCPNCO_02185 or BCPNCO_04915 or BCPNCO_14250 | -
O-Acetyl-L-homoserine succinate-lyase (adding cysteine) | O-Acetyl-L-homoserine + L-Cysteine <-> H+ + Acetate + Cystathionine | cytosol | 2.5.1.48 | BCPNCO_00570 or BCPNCO_02180 or BCPNCO_02185 or BCPNCO_04915 or BCPNCO_14250 | -
Cystathionine L-homocysteine-lyase (deaminating) | H2O + Cystathionine -> Pyruvate + NH3 + Homocysteine | cytosol | 4.4.1.13, 4.4.1.6, 4.4.1.8 | BCPNCO_00570 or BCPNCO_02185 or BCPNCO_04915 or BCPNCO_14250 | -
O4-succinyl-L-homoserine:hydrogen sulfide S-(3-amino-3-carboxypropyl)transferase | H2S + O-Succinyl-L-homoserine <-> Homocysteine + Succinate | cytosol | 2.5.1.48 | BCPNCO_00570 or BCPNCO_02180 or BCPNCO_02185 or BCPNCO_04915 or BCPNCO_14250 | -
O-Succinyl-L-homoserine succinate-lyase (adding cysteine) | H+ + Cystathionine + Succinate <-> L-Cysteine + O-Succinyl-L-homoserine | cytosol | 2.5.1.48 | BCPNCO_00570 or BCPNCO_02180 or BCPNCO_02185 or BCPNCO_04915 or BCPNCO_14250 | -
L-Cysteine hydrogen-sulfide-lyase (deaminating; pyruvate-forming) | H2O + L-Cysteine -> H+ + Pyruvate + NH3 + H2S | cytosol | 4.4.1.1, 4.2.1.15 | BCPNCO_00570 or BCPNCO_02180 or BCPNCO_02185 or BCPNCO_04915 or BCPNCO_14250 | -
O-Succinyl-L-homoserine succinate-lyase (adding cysteine) | L-Cysteine + O-Succinyl-L-homoserine <-> H+ + Succinate + (2R)-2-azaniumyl-4-{[(2R)-2-azaniumyl-2-carboxylatoethyl]sulfanyl}butanoate | cytosol | 2.5.1.48 | BCPNCO_00570 or BCPNCO_02180 or BCPNCO_02185 or BCPNCO_04915 or BCPNCO_14250 | -
O4-succinyl-L-homoserine:L-selenocysteine Se-(3-amino-3-carboxypropyl)transferase | Selenocysteine + O-Succinylhomoserine <-> H+ + Succinate + Selenocystathionine | cytosol | 2.5.1.48 | BCPNCO_00570 or BCPNCO_02180 or BCPNCO_02185 or BCPNCO_04915 or BCPNCO_14250 | -
O-phosphorylhomoserine:selenocysteine Se-(3-amino-3-carboxypropyl)transferase | Selenocysteine + O-Phosphorylhomoserine <-> Phosphate + H+ + Selenocystathionine | cytosol | 2.5.1.48 | BCPNCO_00570 or BCPNCO_02180 or BCPNCO_02185 or BCPNCO_04915 or BCPNCO_14250 | -
L-cystathionine L-homocysteine-lyase (deaminating; pyruvate-forming) | H2O + (2R)-2-azaniumyl-4-{[(2R)-2-azaniumyl-2-carboxylatoethyl]sulfanyl}butanoate -> Pyruvate + NH3 + Homocysteine | cytosol | 4.4.1.13, 4.4.1.6, 4.4.1.8 | BCPNCO_00570 or BCPNCO_02185 or BCPNCO_04915 or BCPNCO_14250 | -
O-succinylhomoserine lyase (methanethiol) | MTTL + O-Succinyl-L-homoserine -> H+ + L-Methionine + Succinate | cytosol | 2.5.1.48 | BCPNCO_00570 or BCPNCO_02180 or BCPNCO_02185 or BCPNCO_04915 or BCPNCO_14250 | -
S-Alkyl-L-cysteine alkylthiol-lyase (deaminating) | H2O + H+ + S-Alkyl-L-cysteine -> Pyruvate + NH3 + Alkyl thiol | cytosol | 4.4.1.13, 4.4.1.6, 4.4.1.8 | BCPNCO_00570 or BCPNCO_02185 or BCPNCO_04915 or BCPNCO_14250 | -
RS-CH2-CH(NH3+)COO- thiol-lyase (deaminating) | H2O + H+ + S-Aryl-L-cysteine -> Pyruvate + NH3 + RSH | cytosol | 4.4.1.13, 4.4.1.6, 4.4.1.8 | BCPNCO_00570 or BCPNCO_02185 or BCPNCO_04915 or BCPNCO_14250 | -

Genes: BCPNCO_00570, BCPNCO_02180, BCPNCO_02185, BCPNCO_04915, BCPNCO_14250, BCPNCO_06490

Subsystem: L-methionine biosynthesis II (plants)